Path2Models BMID000000140841: Glycosphingolipid biosynthesis - ganglio series
Organism: Macrococcus caseolyticus (strain JCSC5402)
2 reactions and 1 gene.
The model assigns no subsystems; reactions are grouped by the KEGG pathway of their KEGG reaction, so a group may be only a fragment of its pathway. Arrows are two-way because the pipeline did not curate directions.

- H(+) + UDP + beta-D-GalNAc-(1->4)-[alpha-Neu5Ac-(2->3)]-beta-D-Gal-(1->4)-beta-D-Glc-(1<->1')-Cer <=> UDP-N-acetyl-alpha-D-galactosamine + alpha-N-acetylneuraminyl-(2->3)-alpha-D-galactosyl-(1->4)-beta-D-glucosyl-(1<->1)-ceramide in the intracellular. (N-Acetylneuraminyl)-galactosylglucosylceramide N-acetylgalactosaminyltransferase (EC 2.4.1.165, 2.4.1.92), encoded by MCCL_0979.
- H2O + beta-D-GalNAc-(1->4)-[alpha-Neu5Ac-(2->3)]-beta-D-Gal-(1->4)-beta-D-Glc-(1<->1')-Cer <=> N-acetyl-D-galactosamine + alpha-N-acetylneuraminyl-(2->3)-alpha-D-galactosyl-(1->4)-beta-D-glucosyl-(1<->1)-ceramide in the intracellular. N-Acetyl-D-galactosaminyl-(N-acetylneuraminyl)-D-galactosyl-D- glucosylceramide N-acetylhexosaminohydrolase (EC 3.2.1.52), encoded by MCCL_0979.